One subsystem of Model Exported from COBRA Toolbox (hongzhonglu/yeast_GEM_multi_omics_analysis), a genome-scale metabolic model of Saccharomyces cerevisiae S288C: 12 reactions and 55 genes.

1. ATP synthase
   ADP + 3 H+ + phosphate -> ATP + 2 H+ + H2O  (cytoplasm)
   Genes: ATP8 and ATP6 and OLI1 and ATP1 and ATP3 and ATP16 and ATP5 and ATP17 and ATP2 and ATP7 and ATP14 and ATP18 and ATP4 and ATP15 and TIM11 and ATP20 and ATP19

2. inorganic diphosphatase
   diphosphate + H2O -> H+ + 2 phosphate  (cytoplasm)
   Genes: IPP1

3. NADH dehydrogenase, cytosolic/mitochondrial
   H+ + NADH + ubiquinone-6 -> NAD + ubiquinol-6  (cytoplasm)
   Genes: NDE2 or NDE1

4. NADH:ubiquinone oxidoreductase
   H+ + NADH + ubiquinone-6 -> NAD + ubiquinol-6  (cytoplasm)
   Genes: NDI1

5. polyphosphate polymerase, c
   2 ATP + H2O -> 2 ADP + H+ + polyphosphate  (cytoplasm)
   Genes: VTC4
   Note: Volatile esters and polyphosphate curation (PR #337)

6. polyphosphate phosphohydrolase, v
   H2O + polyphosphate <-> H+ + 2 phosphate  (cytoplasm)
   Genes: PPX1 or PPN1
   Note: Volatile esters and polyphosphate curation (PR #337)

7. polyphosphate phosphohydrolase, m
   H2O + polyphosphate <-> H+ + 2 phosphate  (cytoplasm)
   Genes: PPX1 or PPN1
   Note: Volatile esters and polyphosphate curation (PR #337)

8. polyphosphate phosphohydrolase, n
   H2O + polyphosphate <-> H+ + 2 phosphate  (cytoplasm)
   Genes: PPX1 or PPN1
   Note: Volatile esters and polyphosphate curation (PR #337)

9. ferrocytochrome-c:hydrogen-peroxide oxidoreductase
   2 ferrocytochrome c + hydrogen peroxide -> 2 ferricytochrome c + 2 H2O  (cytoplasm)
   Genes: (CYC7 and CCP1) or (CYC1 and CCP1)
   Note: MetaNetX ID curated (PR #220)

10. ubiquinol:ferricytochrome c reductase
   2 ferricytochrome c + 1.266 H+ + ubiquinol-6 -> 2 ferrocytochrome c + 2.532 H+ + ubiquinone-6  (cytoplasm)
   Genes: (COB and COR1 and QCR7 and RIP1 and CYC7 and QCR6 and QCR9 and QCR10 and QCR8 and CYT1 and QCR2) or (COB and COR1 and QCR7 and RIP1 and QCR6 and QCR9 and QCR10 and QCR8 and CYC1 and CYT1 and QCR2)

11. ferrocytochrome-c:oxygen oxidoreductase
   ferrocytochrome c + 1.266 H+ + 0.25 oxygen -> ferricytochrome c + 0.633 H+ + 0.5 H2O  (cytoplasm)
   Genes: (COX1 and COX2 and COX3 and COX9 and CYC7 and COX4 and COX13 and COX6 and COX5B and COX12 and COX8 and COX7) or (COX1 and COX2 and COX3 and COX9 and CYC7 and COX4 and COX13 and COX6 and COX12 and COX8 and COX7 and COX5A) or (COX1 and COX2 and COX3 and COX9 and COX4 and COX13 and COX6 and COX5B and CYC1 and COX12 and COX8 and COX7) or (COX1 and COX2 and COX3 and COX9 and COX4 and COX13 and COX6 and CYC1 and COX12 and COX8 and COX7 and COX5A) or (COX1 and COX2 and COX3 and COX9 and COX23 and COX20 and COX18 and COX16 and COX11 and COX19)
   Note: MetaNetX ID curated (PR #220)

12. thiosulfate:ferricytochrome-c oxidoreductase
   2 ferricytochrome c + 2 thiosulfate <-> 2 ferrocytochrome c + tetrathionate  (cytoplasm)
   Note: added after the Biolog update (PR #149); R00029;tetrathionate_S Source | MetaNetX ID curated (PR #220) | KEGG ID curated (PR #220) | model.S(2597,3743) curated (PR #222) | model.S(2598,3743) curated (PR #222)

Subsystem: Oxidative phosphorylation